One subsystem of Path2Models BMID000000142065, a genome-scale metabolic model of Lactobacillus fermentum (strain CECT 5716): 22 reactions and 19 genes.
The model assigns no subsystems; reactions are grouped by the KEGG pathway of their KEGG reaction, so a group may be only a fragment of its pathway. Arrows are two-way because the pipeline did not curate directions.

1. 5-phosphoribosylamine:diphosphate phospho-alpha-D-ribosyltransferase (glutamate-amidating), EC 2.4.2.14
   H2O + L-glutamine zwitterion + 5-phosphoribosyl diphosphate ⇌ diphosphate(3-) + 5-phosphonato-D-ribosylaminium(1-) + L-glutamate  (intracellular)
   Genes: LC40_0094

2. hydrogen-carbonate:L-glutamine amido-ligase (ADP-forming, carbamate-phosphorylating), EC 6.3.5.5
   H2O + 2 ATP + L-glutamine zwitterion + bicarbonate ⇌ 2 H(+) + carbamoyl phosphate(2-) + 2 ADP + L-glutamate + phosphate  (intracellular)
   Genes: LC40_0491 or LC40_0492 or LC40_0757

3. carbamoyl-phosphate:L-aspartate carbamoyltransferase, EC 2.1.3.2
   H(+) + N-carbamoyl-L-aspartate(2-) + phosphate ⇌ carbamoyl phosphate(2-) + L-aspartate(1-)  (intracellular)
   Genes: LC40_0783

4. IMP:L-aspartate ligase (GDP-forming), EC 6.3.4.4
   H(+) + IMP(2-) + L-aspartate(1-) + GTP ⇌ 2 H(+) + GDP(2-) + N(6)-(1,2-dicarboxylatoethyl)-AMP(4-) + phosphate  (intracellular)
   Genes: LC40_0034

5. N6-(1,2-dicarboxyethyl)AMP AMP-lyase (fumarate-forming), EC 4.3.2.2
   AMP + fumarate(2-) ⇌ N(6)-(1,2-dicarboxylatoethyl)-AMP(4-)  (intracellular)
   Genes: LC40_0089

6. L-aspartate:ammonia ligase (AMP-forming), EC 6.3.1.1, 6.3.5.4
   H(+) + diphosphate(3-) + AMP + L-asparagine zwitterion ⇌ NH4(+) + ATP + L-aspartate(1-)  (intracellular)
   Genes: LC40_1015 or LC40_0438 or LC40_1164

7. L-aspartate:L-glutamine amido-ligase (AMP-forming), EC 6.3.5.4
   H2O + ATP + L-glutamine zwitterion + L-aspartate(1-) ⇌ H(+) + diphosphate(3-) + AMP + L-asparagine zwitterion + L-glutamate  (intracellular)
   Genes: LC40_0438 or LC40_1164 or LC40_1015 or LC40_0527 or LC40_0528

8. L-Asparagine amidohydrolase, EC 3.5.1.1, 3.5.1.38, 3.5.5.4
   NH4(+) + L-aspartate(1-) ⇌ L-asparagine zwitterion + H2O  (intracellular)
   Genes: LC40_0438 or LC40_1015 or LC40_1164

9. L-Glutamate:NADP+ oxidoreductase (transaminating), EC 1.4.1.13
   H(+) + 2-oxoglutarate + L-glutamine zwitterion + NADPH ⇌ NADP(+) + 2 L-glutamate  (intracellular)
   Genes: LC40_0527 or LC40_0528 or LC40_0438 or LC40_1164

10. L-glutamate:NAD+ oxidoreductase (transaminating), EC 1.4.1.14
   H(+) + NADH(2-) + 2-oxoglutarate + L-glutamine zwitterion ⇌ NAD(+) + 2 L-glutamate  (intracellular)
   Genes: LC40_0527 or LC40_0528 or LC40_0438 or LC40_1164

11. 4-aminobutanoate:2-oxoglutarate aminotransferase, EC 2.6.1.19
   4-oxobutanoate + L-glutamate ⇌ 4-aminobutanoate + 2-oxoglutarate  (intracellular)
   Genes: LC40_1026

12. 4-aminobutyrate transaminase (pyruvate dependent), EC 2.6.1.-, 2.6.1.96
   4-oxobutanoate + L-alanine zwitterion ⇌ 4-aminobutanoate + pyruvate  (intracellular)
   Genes: LC40_1026

13. L-glutamate:NAD+ oxidoreductase (deaminating), EC 1.4.1.2, 1.4.1.3, 1.4.1.4
   H2O + NAD(+) + L-glutamate ⇌ H(+) + NADH(2-) + NH4(+) + 2-oxoglutarate  (intracellular)
   Genes: LC40_0527 or LC40_0528

14. L-Glutamate:NADP+ oxidoreductase (deaminating), EC 1.4.1.13, 1.4.1.2, 1.4.1.3, 1.4.1.4
   H2O + NADP(+) + L-glutamate ⇌ H(+) + NH4(+) + 2-oxoglutarate + NADPH  (intracellular)
   Genes: LC40_0527 or LC40_0528

15. L-Glutamate:ammonia ligase (ADP-forming), EC 6.3.1.2
   H(+) + L-glutamine zwitterion + ADP + phosphate ⇌ NH4(+) + ATP + L-glutamate  (intracellular)
   Genes: LC40_0823

16. L-glutamine:D-fructose-6-phosphate isomerase (deaminating), EC 2.6.1.16
   L-glutamine zwitterion + beta-D-fructofuranose 6-phosphate(2-) ⇌ 2-ammonio-2-deoxy-D-glucopyranose 6-phosphate(1-) + L-glutamate  (intracellular)
   Genes: LC40_0268

17. L-Glutamine amidohydrolase, EC 1.4.1.13, 1.4.7.1, 3.5.1.2, 3.5.1.38, 4.3.3.6, 6.3.5.4, 6.3.5.5
   H2O + L-glutamine zwitterion ⇌ NH4(+) + L-glutamate  (intracellular)
   Genes: LC40_0823

18. Carbon-dioxide:ammonia ligase (ADP-forming,carbamate-phosphorylating), EC 6.3.4.16
   3 H(+) + carbamoyl phosphate(2-) + 2 ADP + phosphate ⇌ CO(2) + NH4(+) + H2O + 2 ATP  (intracellular)
   Genes: LC40_0215

19. Succinate-semialdehyde:NAD+ oxidoreductase, EC 1.2.1.16, 1.2.1.24
   2 H(+) + NADH(2-) + succinate(2-) ⇌ 4-oxobutanoate + H2O + NAD(+)  (intracellular)
   Genes: LC40_0035

20. Succinate-semialdehyde:NADP+ oxidoreductase, EC 1.2.1.16, 1.2.1.79
   2 H(+) + succinate(2-) + NADPH ⇌ 4-oxobutanoate + H2O + NADP(+)  (intracellular)
   Genes: LC40_0035

21. L-Citrulline:L-aspartate ligase (AMP-forming), EC 6.3.4.5
   H(+) + diphosphate(3-) + AMP + (N(omega)-L-arginino)succinate(1-) ⇌ L-citrulline zwitterion + ATP + L-aspartate(1-)  (intracellular)
   Genes: LC40_1029

22. 2-(Nomega-L-arginino)succinate arginine-lyase (fumarate-forming), EC 4.3.2.1
   L-argininium(1+) + fumarate(2-) ⇌ (N(omega)-L-arginino)succinate(1-)  (intracellular)
   Genes: LC40_1028

Subsystem: Alanine, aspartate and glutamate metabolism